Pathway: Purine metabolism - Cupriavidus sp. EM10
KEGG pathway cupe00230
Organism: Cupriavidus sp. EM10 (Prokaryotes > Bacteria > Betaproteobacteria > Cupriavidus)
Projected from a reference pathway through KEGG orthologs, so not all of it need apply to this organism.
Only part of this genome's gene assignments is listed here.
Class: Metabolism > Nucleotide metabolism

De novo purine biosynthesis, PRPP + glutamine => IMP (module M00048, complete in this genome)
1) 5-Phospho-alpha-D-ribose 1-diphosphate + L-Glutamine => 5-Phosphoribosylamine. 5-Phosphoribosylamine + Diphosphate + L-Glutamate <=> L-Glutamine + 5-Phospho-alpha-D-ribose 1-diphosphate + H2O (R01072, EC 2.4.2.14). Catalysed by amidophosphoribosyltransferase: purF (KLP38_11440).
2) 5-Phosphoribosylamine => 5'-Phosphoribosylglycinamide. ATP + 5-Phosphoribosylamine + Glycine <=> ADP + Orthophosphate + 5'-Phosphoribosylglycinamide (R04144, EC 6.3.4.13). Catalysed by phosphoribosylamine---glycine ligase: purD (KLP38_03825).
3) 5'-Phosphoribosylglycinamide => 5'-Phosphoribosyl-N-formylglycinamide. Reaction R04325 or R06974.
4) 5'-Phosphoribosyl-N-formylglycinamide => 2-(Formamido)-N1-(5'-phosphoribosyl)acetamidine. ATP + 5'-Phosphoribosyl-N-formylglycinamide + L-Glutamine + H2O <=> ADP + Orthophosphate + 2-(Formamido)-N1-(5'-phosphoribosyl)acetamidine + L-Glutamate (R04463, EC 6.3.5.3). Catalysed by phosphoribosylformylglycinamidine synthase: purL (KLP38_07075).
5) 2-(Formamido)-N1-(5'-phosphoribosyl)acetamidine => Aminoimidazole ribotide. ATP + 2-(Formamido)-N1-(5'-phosphoribosyl)acetamidine <=> ADP + Orthophosphate + Aminoimidazole ribotide (R04208, EC 6.3.3.1). Catalysed by phosphoribosylformylglycinamidine cyclo-ligase: purM (KLP38_13920).
6) Aminoimidazole ribotide => 5-Carboxyamino-1-(5-phospho-D-ribosyl)imidazole. Reaction R07404.
7) 5-Carboxyamino-1-(5-phospho-D-ribosyl)imidazole <=> 1-(5-Phospho-D-ribosyl)-5-amino-4-imidazolecarboxylate (R07405, EC 5.4.99.18). Catalysed by 5-(carboxyamino)imidazole ribonucleotide mutase: purE (KLP38_02550).
8) 1-(5-Phospho-D-ribosyl)-5-amino-4-imidazolecarboxylate <=> 1-(5'-Phosphoribosyl)-5-amino-4-(N-succinocarboxamide)-imidazole. Reaction R04591.
9) 1-(5'-Phosphoribosyl)-5-amino-4-(N-succinocarboxamide)-imidazole <=> 1-(5'-Phosphoribosyl)-5-amino-4-imidazolecarboxamide. 1-(5'-Phosphoribosyl)-5-amino-4-(N-succinocarboxamide)-imidazole <=> Fumarate + 1-(5'-Phosphoribosyl)-5-amino-4-imidazolecarboxamide (R04559, EC 4.3.2.2). Catalysed by adenylosuccinate lyase: purB (KLP38_14160).
10) 1-(5'-Phosphoribosyl)-5-amino-4-imidazolecarboxamide => 1-(5'-Phosphoribosyl)-5-formamido-4-imidazolecarboxamide. 10-Formyltetrahydrofolate + 1-(5'-Phosphoribosyl)-5-amino-4-imidazolecarboxamide <=> Tetrahydrofolate + 1-(5'-Phosphoribosyl)-5-formamido-4-imidazolecarboxamide (R04560, EC 2.1.2.3). Catalysed by phosphoribosylaminoimidazolecarboxamide formyltransferase / IMP cyclohydrolase: purH (KLP38_02200).
11) 1-(5'-Phosphoribosyl)-5-formamido-4-imidazolecarboxamide <=> IMP. IMP + H2O <=> 1-(5'-Phosphoribosyl)-5-formamido-4-imidazolecarboxamide (R01127, EC 3.5.4.10). Catalysed by phosphoribosylaminoimidazolecarboxamide formyltransferase / IMP cyclohydrolase: purH.

Adenine ribonucleotide biosynthesis, IMP => ADP,ATP (module M00049, complete in this genome)
1) IMP => N6-(1,2-Dicarboxyethyl)-AMP. Reaction R01135.
2) N6-(1,2-Dicarboxyethyl)-AMP => AMP. N6-(1,2-Dicarboxyethyl)-AMP <=> Fumarate + AMP (R01083, EC 4.3.2.2). Catalysed by adenylosuccinate lyase: purB.
3) AMP <=> ADP. ATP + AMP <=> 2 ADP (R00127, EC 2.7.4.3). Catalysed by adenylate kinase: adk (KLP38_02695).
4) ADP <=> ATP. ATP + NDP <=> ADP + Nucleoside triphosphate (R00331, EC 2.7.4.6). Catalysed by nucleoside-diphosphate kinase: ndk (KLP38_10250).

Adenine ribonucleotide degradation, AMP => Urate (module M00958, partly present)
1) AMP => IMP. Reaction R00181.
2) IMP => Inosine. IMP + H2O <=> Inosine + Orthophosphate (R01126, EC 3.1.3.5). Catalysed by 5'/3'-nucleotidase: surE (KLP38_10290), surE (KLP38_26100).
3) From the substrate of step 1: AMP => Adenosine. AMP + H2O <=> Adenosine + Orthophosphate (R00183, EC 3.1.3.5). Catalysed by 5'/3'-nucleotidase: surE.
4) Adenosine => Inosine. Adenosine + H2O <=> Inosine + Ammonia (R01560, EC 3.5.4.4). Catalysed by purine-nucleoside/S-methyl-5'-thioadenosine phosphorylase / adenosine deaminase: pgeF (KLP38_06690).
5) Inosine <=> Hypoxanthine. Inosine + Orthophosphate <=> Hypoxanthine + alpha-D-Ribose 1-phosphate (R01863, EC 2.4.2.1). Catalysed by purine-nucleoside/S-methyl-5'-thioadenosine phosphorylase / adenosine deaminase: pgeF.
6) Hypoxanthine => Xanthine. Hypoxanthine + NAD+ + H2O <=> Xanthine + NADH + H+ (R01768, EC 1.17.1.4). Catalysed by xanthine dehydrogenase YagS FAD-binding subunit: KLP38_23850.
7) Xanthine => Urate. Xanthine + NAD+ + H2O <=> Urate + NADH + H+ (R02103, EC 1.17.1.4). Catalysed by xanthine dehydrogenase YagS FAD-binding subunit: KLP38_23850.

Guanine ribonucleotide degradation, GMP => Urate (module M00959, partly present)
1) GMP => Guanosine. GMP + H2O <=> Guanosine + Orthophosphate (R01227, EC 3.1.3.5). Catalysed by 5'/3'-nucleotidase: surE.
2) Guanosine <=> Guanine. Guanosine + Orthophosphate <=> Guanine + alpha-D-Ribose 1-phosphate (R02147, EC 2.4.2.1). Catalysed by purine-nucleoside/S-methyl-5'-thioadenosine phosphorylase / adenosine deaminase: pgeF.
3) Guanine => Xanthine. Guanine + H2O <=> Xanthine + Ammonia (R01676, EC 3.5.4.3). Catalysed by guanine deaminase: guaD (KLP38_04240).
4) Xanthine => Urate. Reaction R02103 (KLP38_23850), as in step 7 of module M00958.

Guanine ribonucleotide biosynthesis, IMP => GDP,GTP (module M00050, partly present)
1) IMP => Xanthosine 5'-phosphate. IMP + NAD+ + H2O <=> Xanthosine 5'-phosphate + NADH + H+ (R01130, EC 1.1.1.205). Catalysed by IMP dehydrogenase: guaB (KLP38_08865).
2) Xanthosine 5'-phosphate => GMP. Reaction R01230 or R01231.
3) GMP <=> GDP. ATP + GMP <=> ADP + GDP (R00332, EC 2.7.4.8). Catalysed by guanylate kinase: gmk (KLP38_03995).
4) GDP <=> GTP. ATP + GDP <=> ADP + GTP (R00330, EC 2.7.4.6). Catalysed by nucleoside-diphosphate kinase: ndk.

Further reactions
  5-Hydroxyisourate => 5-Hydroxy-2-oxo-4-ureido-2,5-dihydro-1H-imidazole-5-carboxylate. 5-Hydroxyisourate + H2O <=> 5-Hydroxy-2-oxo-4-ureido-2,5-dihydro-1H-imidazole-5-carboxylate (R06601, EC 3.5.2.17). Catalysed by 5-hydroxyisourate hydrolase: uraH (KLP38_04220).
  5-Hydroxy-2-oxo-4-ureido-2,5-dihydro-1H-imidazole-5-carboxylate => (S)-Allantoin. 5-Hydroxy-2-oxo-4-ureido-2,5-dihydro-1H-imidazole-5-carboxylate <=> (S)-Allantoin + CO2 (R06604, EC 4.1.1.97). Catalysed by 2-oxo-4-hydroxy-4-carboxy-5-ureidoimidazoline decarboxylase: uraD (KLP38_04200).
  (S)-Allantoin <=> Allantoate. (S)-Allantoin + H2O <=> Allantoate (R02425, EC 3.5.2.5). Catalysed by allantoinase: puuE (KLP38_04205).
  1-(5'-Phosphoribosyl)-5-amino-4-imidazolecarboxamide <=> 5-Amino-4-imidazolecarboxyamide. 1-(5'-Phosphoribosyl)-5-amino-4-imidazolecarboxamide + Diphosphate <=> 5-Amino-4-imidazolecarboxyamide + 5-Phospho-alpha-D-ribose 1-diphosphate (R04378, EC 2.4.2.7). Catalysed by adenine phosphoribosyltransferase: KLP38_01670.
  dAMP <=> dADP. ATP + dAMP <=> ADP + dADP (R01547, EC 2.7.4.3). Catalysed by adenylate kinase: adk.
  dADP <=> dATP. ATP + dADP <=> ADP + dATP (R01137, EC 2.7.4.6). Catalysed by nucleoside-diphosphate kinase: ndk.
  dAMP <=> Deoxyadenosine. dAMP + H2O <=> Deoxyadenosine + Orthophosphate (R02088, EC 3.1.3.5). Catalysed by 5'/3'-nucleotidase: surE.
  AMP <=> Adenine. AMP + Diphosphate <=> Adenine + 5-Phospho-alpha-D-ribose 1-diphosphate (R00190, EC 2.4.2.7). Catalysed by adenine phosphoribosyltransferase: KLP38_01670.
  Adenosine <=> AMP. ATP + Adenosine <=> ADP + AMP (R00185, EC 2.7.1.20). Catalysed by adenosine kinase: KLP38_14445.
  Adenosine <=> Adenine. Adenosine + Orthophosphate <=> Adenine + alpha-D-Ribose 1-phosphate (R01561, EC 2.4.2.1). Catalysed by purine-nucleoside/S-methyl-5'-thioadenosine phosphorylase / adenosine deaminase: pgeF.
  Xanthosine 5'-phosphate => Xanthosine. Xanthosine 5'-phosphate + H2O <=> Xanthosine + Orthophosphate (R02719, EC 3.1.3.5). Catalysed by 5'/3'-nucleotidase: surE.
  Urea => HCO3- + Ammonia. Urea + 2 H2O <=> HCO3- + 2 Ammonia (R13420, EC 3.5.1.5). Catalysed by urease subunit alpha: ureC (KLP38_04595).
  Oxamate => Oxalate + Ammonia. Oxamate + H2O <=> Oxalate + Ammonia (R11617, EC 3.5.1.126). Catalysed by oxamate amidohydrolase: ggt (KLP38_27115).
  dGDP <=> dGTP. ATP + dGDP <=> ADP + dGTP (R01857, EC 2.7.4.6). Catalysed by nucleoside-diphosphate kinase: ndk.
  dGTP => dGMP. dGTP + H2O <=> dGMP + Diphosphate (R01855, EC 3.6.1.-). Catalysed by XTP/dITP diphosphohydrolase: rdgB (KLP38_03970).
  dGMP <=> Deoxyguanosine. dGMP + H2O <=> Deoxyguanosine + Orthophosphate (R01968, EC 3.1.3.5). Catalysed by 5'/3'-nucleotidase: surE.
  dGMP <=> dGDP. ATP + dGMP <=> ADP + dGDP (R02090, EC 2.7.4.8). Catalysed by guanylate kinase: gmk.
  N6-Succino-2-amino-2'-deoxyadenylate => dZMP. N6-Succino-2-amino-2'-deoxyadenylate <=> dZMP + Fumarate (R12851, EC 4.3.2.2). Catalysed by adenylosuccinate lyase: purB.
  dZMP => dZDP. dZMP + ATP <=> dZDP + ADP (R12852, EC 2.7.4.8). Catalysed by guanylate kinase: gmk.
  dZDP => dZTP. dZDP + ATP <=> dZTP + ADP (R12853, EC 2.7.4.6). Catalysed by nucleoside-diphosphate kinase: ndk.
  Guanosine 3'-diphosphate 5'-triphosphate <=> Guanosine 3',5'-bis(diphosphate). Guanosine 3'-diphosphate 5'-triphosphate + H2O <=> Guanosine 3',5'-bis(diphosphate) + Orthophosphate (R03409, EC 3.6.1.11, 3.6.1.40). Catalysed by exopolyphosphatase / guanosine-5'-triphosphate,3'-diphosphate pyrophosphatase: ppx (KLP38_10550).
  IDP <=> ITP. ATP + IDP <=> ADP + ITP (R00722, EC 2.7.4.6). Catalysed by nucleoside-diphosphate kinase: ndk.
  ITP => IMP. ITP + H2O <=> IMP + Diphosphate (R00720, EC 3.6.1.66). Catalysed by XTP/dITP diphosphohydrolase: rdgB.
  XTP => Xanthosine 5'-phosphate. XTP + H2O <=> Xanthosine 5'-phosphate + Diphosphate (R02720, EC 3.6.1.66). Catalysed by XTP/dITP diphosphohydrolase: rdgB.
  dIDP <=> dITP. ATP + dIDP <=> ADP + dITP (R03530, EC 2.7.4.6). Catalysed by nucleoside-diphosphate kinase: ndk.
  dITP => 2'-Deoxyinosine 5'-phosphate. dITP + H2O <=> 2'-Deoxyinosine 5'-phosphate + Diphosphate (R03531, EC 3.6.1.66). Catalysed by XTP/dITP diphosphohydrolase: rdgB.
  3'-AMP => Adenosine. 3'-AMP + H2O <=> Adenosine + Orthophosphate (R01562, EC 3.1.3.6). Catalysed by 5'/3'-nucleotidase: surE.
  Guanosine 3'-phosphate => Guanosine. Guanosine 3'-phosphate + H2O <=> Guanosine + Orthophosphate (R02148, EC 3.1.3.6). Catalysed by 5'/3'-nucleotidase: surE.

Modules complete in this genome
  De novo purine biosynthesis, PRPP + glutamine => IMP (M00048)
  Adenine ribonucleotide biosynthesis, IMP => ADP,ATP (M00049)
